One subsystem of 4E07 (sirno/niche_expansion_data), a genome-scale metabolic model of an organism or community that the file does not name: 23 reactions and 21 genes.
The model file names no subsystems; reactions are grouped by the subsystem or pathway that their identifiers have in BiGG, VMH, KEGG or MetaCyc, so a group may be only a fragment of its pathway.

reaction | equation | compartment | EC | gene rule | PMID
Adenylosuccinate synthase | L-Aspartate + GTP + IMP -> N6-(1,2-Dicarboxyethyl)-AMP + GDP + 2 H+ + Phosphate | cytosol | 6.3.4.4 | SEED_fig_1060_8_peg_2441 | -
Adenylsuccinate lyase | N6-(1,2-Dicarboxyethyl)-AMP <-> AMP + Fumarate | cytosol | 4.3.2.2 | SEED_fig_1060_8_peg_3589 | -
Adenylosuccinate lyase | (S)-2-[5-Amino-1-(5-phospho-D-ribosyl)imidazole-4-carboxamido]succinate <-> 5-Amino-1-(5-Phospho-D-ribosyl)imidazole-4-carboxamide + Fumarate | cytosol | 4.3.2.2 | SEED_fig_1060_8_peg_3589 | -
Phosphoribosylaminoimidazolecarboxamide formyltransferase | 10-Formyltetrahydrofolate + 5-Amino-1-(5-Phospho-D-ribosyl)imidazole-4-carboxamide <-> 5-Formamido-1-(5-phospho-D-ribosyl)imidazole-4-carboxamide + 5,6,7,8-Tetrahydrofolate | cytosol | 2.1.2.3 | SEED_fig_1060_8_peg_3691 | -
IMP cyclohydrolase | H2O + IMP <-> 5-Formamido-1-(5-phospho-D-ribosyl)imidazole-4-carboxamide | cytosol | 3.5.4.10 | SEED_fig_1060_8_peg_3691 | -
Phosphoribosylglycinamide formyltransferase | 10-Formyltetrahydrofolate + N1-(5-Phospho-D-ribosyl)glycinamide <-> N2-Formyl-N1-(5-phospho-D-ribosyl)glycinamide + H+ + 5,6,7,8-Tetrahydrofolate | cytosol | 2.1.2.2 | - | -
Phosphoribosylformylglycinamidine synthase | ATP + N2-Formyl-N1-(5-phospho-D-ribosyl)glycinamide + L-Glutamine + H2O -> ADP + 2-(Formamido)-N1-(5-phospho-D-ribosyl)acetamidine + L-Glutamate + H+ + Phosphate | cytosol | 6.3.5.3 | SEED_fig_1060_8_peg_4483 | -
Phosphoribosylaminoimidazole synthase | ATP + 2-(Formamido)-N1-(5-phospho-D-ribosyl)acetamidine -> ADP + 5-amino-1-(5-phospho-D-ribosyl)imidazole + 2 H+ + Phosphate | cytosol | 6.3.3.1 | SEED_fig_1060_8_peg_2119 | -
Phosphoribosylaminoimidazole carboxylase | 5-amino-1-(5-phospho-D-ribosyl)imidazole + ATP + Bicarbonate -> 5-phosphoribosyl-5-carboxyaminoimidazole + ADP + H+ + Phosphate | cytosol | 6.3.4.18 | - | -
Phosphoribosylaminoimidazole carboxylase (mutase rxn) | 5-amino-1-(5-phospho-D-ribosyl)imidazole-4-carboxylate <-> 5-phosphoribosyl-5-carboxyaminoimidazole | cytosol | 5.4.99.18 | SEED_fig_1060_8_peg_2806 | -
Aspartate carbamoyltransferase | L-Aspartate + Carbamoyl phosphate -> N-Carbamoyl-L-aspartate + H+ + Phosphate | cytosol | 2.1.3.2 | SEED_fig_1060_8_peg_106 | -
Dihydroorotase | (S)-Dihydroorotate + H2O <-> N-Carbamoyl-L-aspartate + H+ | cytosol | 3.5.2.3 | SEED_fig_1060_8_peg_103 or SEED_fig_1060_8_peg_2924 or SEED_fig_1060_8_peg_4721 | -
CTP synthase (glutamine) | ATP + L-Glutamine + H2O + UTP -> ADP + CTP + L-Glutamate + 2 H+ + Phosphate | cytosol | 6.3.4.2 | SEED_fig_1060_8_peg_2449 | -
Dihydroorotic acid (menaquinone-8) | (S)-Dihydroorotate + Menaquinone 8 -> Menaquinol 8 + Orotate | cytosol | - | - | -
Orotate phosphoribosyltransferase | Orotidine 5'-phosphate + Diphosphate <-> Orotate + 5-Phospho-alpha-D-ribose 1-diphosphate | cytosol | 2.4.2.10 | SEED_fig_1060_8_peg_4722 | -
Glutamine phosphoribosyldiphosphate amidotransferase | L-Glutamine + H2O + 5-Phospho-alpha-D-ribose 1-diphosphate -> L-Glutamate + Diphosphate + 5-Phospho-beta-D-ribosylamine | cytosol | 2.4.2.14 | SEED_fig_1060_8_peg_4735 | -
Phosphoribosylglycinamide synthase | ATP + Glycine + 5-Phospho-beta-D-ribosylamine <-> ADP + N1-(5-Phospho-D-ribosyl)glycinamide + H+ + Phosphate | cytosol | 6.3.4.13 | SEED_fig_1060_8_peg_2119 or SEED_fig_1060_8_peg_2419 | -
GAR transformylase-T | ATP + Formate + N1-(5-Phospho-D-ribosyl)glycinamide -> ADP + N2-Formyl-N1-(5-phospho-D-ribosyl)glycinamide + H+ + Phosphate | cytosol | 2.1.2.- | - | -
IMP dehydrogenase | H2O + IMP + NAD+ -> H+ + NADH + Xanthosine 5'-phosphate | cytosol | 1.1.1.205 | SEED_fig_1060_8_peg_1923 or SEED_fig_1060_8_peg_3476 | -
GMP synthase | ATP + Ammonium + Xanthosine 5'-phosphate -> AMP + GMP + 2 H+ + Diphosphate | cytosol | 6.3.5.2 | SEED_fig_1060_8_peg_468 or SEED_fig_1060_8_peg_4803 | -
GMP synthase | ATP + L-Glutamine + H2O + Xanthosine 5'-phosphate -> AMP + L-Glutamate + GMP + 2 H+ + Diphosphate | cytosol | 6.3.5.2 | SEED_fig_1060_8_peg_4379 or SEED_fig_1060_8_peg_468 or SEED_fig_1060_8_peg_4803 | -
Orotidine-5'-phosphate decarboxylase | H+ + Orotidine 5'-phosphate -> CO2 + UMP | cytosol | 4.1.1.23 | SEED_fig_1060_8_peg_3637 | -
Phosphoribosylaminoimidazolesuccinocarboxamide synthase | 5-amino-1-(5-phospho-D-ribosyl)imidazole-4-carboxylate + L-Aspartate + ATP -> (S)-2-[5-Amino-1-(5-phospho-D-ribosyl)imidazole-4-carboxamido]succinate + ADP + H+ + Phosphate | cytosol | 6.3.2.6 | SEED_fig_1060_8_peg_4466 | -

Subsystem: Purine and Pyrimidine Biosynthesis